AGORA2 Moraxella catarrhalis CO72: Xenobiotics metabolism
Organism: Moraxella catarrhalis CO72
24 reactions and 19 genes.
Reactions are grouped by the subsystem they have in other AGORA2 strains.

1. 2-carboxybenzaldehyde dehydrogenase
   Water + Nicotinamide adenine dinucleotide + o-Formylbenzoic acid <=> 2 proton + Nicotinamide adenine dinucleotide - reduced + Phthalate  (cytoplasm)
   Genes: E9W_RS08085 or asd [WP_003657455.1]

2. Cyclohexylamine:oxygen oxidoreductase (deaminating)
   Cyclohexylamine + Water + O2 => Cyclohexanone + Hydrogen peroxide + Ammonium  (cytoplasm)
   Genes: WP_003672442.1 or E9W_RS06255

3. Acetyl-CoA:chloramphenicol O3-acetyltransferase
   Acetyl-CoA + Chloramphenicol <=> Chloramphenicol 3-acetate + Coenzyme A  (cytoplasm)
   Genes: metX [WP_003660753.1] or E9W_RS04045

4. cis-2-Chloro-4-carboxymethylenebut-2-en-1,4-olide cis-trans-isomerase
   cis-2-Chlorodienelactone <=> trans-2-Chlorodienelactone  (cytoplasm)
   Genes: E9W_RS02820 or maiA [WP_003660012.1]

5. 5,6-dihydro-5-fluorouracil amidohydrolase
   5,6-Dihydro-5-fluorouracil + Water <=> alpha-Fluoro-beta-ureidopropionic acid + proton  (cytoplasm)
   Genes: E9W_RS00955

6. 5-deoxy-5-fluorocytidine aminohydrolase
   5-Deoxy-5-fluorocytidine + Water + proton <=> 5-Deoxy-5-fluorouridine + Ammonium  (cytoplasm)
   Genes: E9W_RS02430

7. formaldehyde:NAD+ oxidoreductase (mycothiol-formylating)
   formaldehyde + Mycothiol + Nicotinamide adenine dinucleotide <=> proton + Nicotinamide adenine dinucleotide - reduced + S-Formylmycothiol  (cytoplasm)
   Genes: E9W_RS08085 or asd [WP_003657455.1]

8. fluoroacetaldehyde:L-threonine aldehydetransferase
   Fluoroacetaldehyde + L-threonine <=> 4-Fluoro-L-threonine + Acetaldehyde  (cytoplasm)
   Genes: WP_003661105.1

9. 5-fluorouridine monophosphate:diphosphate phospho-alpha-D-ribosyl-transferase
   5-Fluorouracil + proton + 5-Phospho-alpha-D-ribose 1-diphosphate <=> 5-Fluorouridine monophosphate + Diphosphate  (cytoplasm)
   Genes: WP_003659765.1 or E9W_RS01935

10. ATP:guanidinoethyyl-methyl-phosphate phosphotransferase
   ATP + Guanidinoethyl methyl phosphate <=> ADP + proton + N-Phosphoguanidinoethyl methyl phosphate  (cytoplasm)
   Genes: E9W_RS03185

11. 3-hydroxybenzaldehyde:NADP+ oxidoreductase
   3-Hydroxybenzaldehyde + Water + Nicotinamide adenine dinucleotide phosphate <=> 3-Hydroxybenzoate + 2 proton + Nicotinamide adenine dinucleotide phosphate - reduced  (cytoplasm)
   Genes: WP_003656687.1

12. 4-Hydroxymethylsalicylaldehyde: NAD+ Oxidoreductase
   2-Hydroxy-4-hydroxymethyl-benzaldehyde + Water + Nicotinamide adenine dinucleotide <=> 4-Hydroxymethylsalicylate + 2 proton + Nicotinamide adenine dinucleotide - reduced  (cytoplasm)
   Genes: asd [WP_003657455.1] or E9W_RS08085

13. 1-Hydroxy-2-naphthaldehyde: NAD+ Oxidoreductase
   1-Hydroxy-2-naphthaldehyde + Water + Nicotinamide adenine dinucleotide <=> 1-Hydroxy-2-naphthoate + 2 proton + Nicotinamide adenine dinucleotide - reduced  (cytoplasm)
   Genes: E9W_RS08085 or asd [WP_003657455.1]

14. 2-hydroxy-6-oxocyclohexane-1-carbonyl-CoA hydrolase (decyclizing)
   6-Oxo-2-hydroxycyclohexane-1-carboxyl-CoA + Water <=> 3-Hydroxypimelyl-CoA + proton  (cytoplasm)
   Genes: E9W_RS03815 or fghA [WP_003663309.1]

15. 3-Isopropylbut-3-enoyl-CoA thioesterase
   3-Isopropylbut-3-enoyl-CoA + Water <=> 3-Isopropylbut-3-enoic acid + Coenzyme A + 2 proton  (cytoplasm)
   Genes: fghA [WP_003663309.1] or E9W_RS03815

16. 2-Ketocyclohexane-1-carboxyl-CoA Hydrolase
   2-Oxocyclohexane-1-carbonyl-CoA + Water <=> 2 proton + Pimeloyl-CoA  (cytoplasm)
   Genes: fghA [WP_003663309.1] or E9W_RS03815

17. p-Methylbenzaldehyde:NADP+ oxidoreductase
   Water + Nicotinamide adenine dinucleotide phosphate + p-Formyltoluene <=> 2 proton + Nicotinamide adenine dinucleotide phosphate - reduced + Toluate  (cytoplasm)
   Genes: WP_003656687.1

18. ATP:5-methyldeoxycytidine-5-phosphate phosphotransferase
   ATP + Deoxy-5-methylcytidylate <=> 5-Methyldeoxycytidine diphosphate + ADP  (cytoplasm)
   Genes: pyrH [WP_003659214.1]

19. 3-Methylsalicylaldehyde: NAD+ Oxidoreductase
   Water + 2-Hydroxy-3-methylbenzaldehyde + Nicotinamide adenine dinucleotide <=> 3-Methylsalicylate + 2 proton + Nicotinamide adenine dinucleotide - reduced  (cytoplasm)
   Genes: asd [WP_003657455.1] or E9W_RS08085

20. 1-Naphthaldehyde: NAD+ Oxidoreductase
   1-Naphthaldehyde + Water + Nicotinamide adenine dinucleotide <=> alpha-Naphthoic acid + 2 proton + Nicotinamide adenine dinucleotide - reduced  (cytoplasm)
   Genes: E9W_RS08085 or asd [WP_003657455.1]

21. 2-Naphthaldehyde: NAD+ Oxidoreductase
   2-Naphthaldehyde + Water + Nicotinamide adenine dinucleotide <=> beta-Naphthoic acid + 2 proton + Nicotinamide adenine dinucleotide - reduced  (cytoplasm)
   Genes: E9W_RS08085 or asd [WP_003657455.1]

22. Penicillin hydrolase
   Water + Penicillin <=> proton + Penicilloic acid  (cytoplasm)
   Genes: E9W_RS00955

23. Penicillin G Hydrolase
   Water + Penicillin G => Benzylpenicilloic acid + proton  (cytoplasm)
   Genes: E9W_RS00955

24. 6-thioinosine 5-monophosphate:NAD+ oxidoreductase
   6-Thioinosine 5-monophosphate + Water + Nicotinamide adenine dinucleotide <=> 6-Thioxanthine 5-monophosphate + proton + Nicotinamide adenine dinucleotide - reduced  (cytoplasm)
   Genes: guaB [WP_003659156.1]